Cardiolipin Biosynthesis CL(13:0/21:0/a-21:0/23:0) (SMP0270316)

Organism: Mus musculus
Category: Metabolite Pathway / Metabolic

Description:
Cardiolipin (CL) is an important component of the inner mitochondrial membrane where it constitutes about 20% of the total lipid composition. It is essential for the optimal function of numerous enzymes that are involved in mitochondrial energy metabolism (Wikipedia). Cardiolipin biosynthesis occurs mainly in the mitochondria, but there also exists an alternative synthesis route for CDP-diacylglycerol that takes place in the endoplasmic reticulum. This second route may supplement this pathway. All membrane-localized enzymes are coloured dark green in the image. First, dihydroxyacetone phosphate (or glycerone phosphate) from glycolysis is used by the cytosolic enzyme glycerol-3-phosphate dehydrogenase [NAD(+)] to synthesize sn-glycerol 3-phosphate. Second, the mitochondrial outer membrane enzyme glycerol-3-phosphate acyltransferase esterifies an acyl-group to the sn-1 position of sn-glycerol 3-phosphate to form 1-acyl-sn-glycerol 3-phosphate (lysophosphatidic acid or LPA). Third, the enzyme 1-acyl-sn-glycerol-3-phosphate acyltransferase converts LPA into phosphatidic acid (PA or 1,2-diacyl-sn-glycerol 3-phosphate) by esterifying an acyl-group to the sn-2 position of the glycerol backbone. PA is then transferred to the inner mitochondrial membrane to continue cardiolipin synthesis. Fourth, magnesium-dependent phosphatidate cytidylyltransferase catalyzes the conversion of PA into CDP-diacylglycerol. Fifth, CDP-diacylglycerol--glycerol-3-phosphate 3-phosphatidyltransferase synthesizes phosphatidylglycerophosphate (PGP). Sixth, phosphatidylglycerophosphatase and protein-tyrosine phosphatase dephosphorylates PGP to form phosphatidylglycerol (PG). Last, cardiolipin synthase catalyzes the synthesis of cardiolipin by transferring a phosphatidyl group from a second CDP-diacylglycerol to PG. It requires a divalent metal cation cofactor.

References:
PMID 3027100, PMID 3755721, PMID 3015943, PMID 1721057, PMID 16682971, PMID 16141072